Phenylalanine, tyrosine and tryptophan biosynthesis in Sinorhizobium meliloti (strain SM11)
Subsystem of Path2Models BMID000000142306, a genome-scale metabolic model of Sinorhizobium meliloti (strain SM11). It holds 32 reactions and 25 genes.
The model assigns no subsystems; reactions are grouped by the KEGG pathway of their KEGG reaction, so a group may be only a fragment of its pathway. Arrows are two-way because the pipeline did not curate directions.

1. L-serine hydro-lyase [adding 1-C-(indol-3-yl)glycerol 3-phosphate; L-tryptophan and glyceraldehyde-3-phosphate-forming] (MNXR5139_i), EC 4.2.1.20
   H2O + D-glyceraldehyde 3-phosphate + L-tryptophan zwitterion <=> L-serine + (1S,2R)-1-C-(indol-3-yl)glycerol 3-phosphate(2-)  (intracellular)
   Genes: SM11_chr3492 or SM11_chr3493

2. (1S,2R)-1-C-(indol-3-yl)glycerol 3-phosphate D-glyceraldehyde-3-phosphate-lyase (MNXR5141_i), EC 4.1.2.8, 4.2.1.20
   indole + D-glyceraldehyde 3-phosphate <=> (1S,2R)-1-C-(indol-3-yl)glycerol 3-phosphate(2-)  (intracellular)
   Genes: SM11_chr3493

3. 1-(2-Carboxyphenylamino)-1-deoxy-D-ribulose-5-phosphate carboxy-lyase(cyclizing) (MNXR3091_i), EC 4.1.1.48
   H(+) + 1-(2-carboxylatophenylamino)-1-deoxy-D-ribulose 5-phosphate(3-) <=> CO(2) + H2O + (1S,2R)-1-C-(indol-3-yl)glycerol 3-phosphate(2-)  (intracellular)
   Genes: SM11_chr1747

4. prephenate hydro-lyase (decarboxylating; phenylpyruvate-forming) (MNXR4404_i), EC 1.3.1.12, 4.2.1.51, 4.2.1.91
   H(+) + prephenate <=> CO(2) + H2O + keto-phenylpyruvate  (intracellular)
   Genes: SM11_chr3698

5. L-arogenate hydro-lyase (decarboxylating; L-phenylalanine-forming) (MNXR8552_i), EC 4.2.1.51, 4.2.1.91
   H(+) + L-arogenate(1-) <=> CO(2) + H2O + L-phenylalanine  (intracellular)
   Genes: SM11_chr3698

6. Prephenate:NAD+ oxidoreductase(decarboxylating) (MNXR4402_i), EC 1.3.1.12, 1.3.1.43, 1.3.1.52
   prephenate + NAD(+) <=> NADH(2-) + CO(2) + 3-(4-hydroxyphenyl)pyruvate  (intracellular)
   Genes: SM11_chr2823

7. L-tyrosine:2-oxoglutarate aminotransferase (MNXR32524_i), EC 2.6.1.1, 2.6.1.5, 2.6.1.57, 2.6.1.9
   2-oxoglutarate + L-tyrosine zwitterion <=> 3-(4-hydroxyphenyl)pyruvate + L-glutamate  (intracellular)
   Genes: SM11_chr0855 or SM11_chr3414 or SM11_chr0713 or SM11_chr2824 or SM11_chr3396 or SM11_pC1575 or SM11_chr3783

8. Prephenate:NADP+ oxidoreductase(decarboxylating) (MNXR4403_i), EC 1.3.1.13, 1.3.1.43
   CO(2) + 3-(4-hydroxyphenyl)pyruvate + NADPH <=> NADP(+) + prephenate  (intracellular)
   Genes: SM11_chr2823

9. Shikimate:NADP+ 3-oxidoreductase (MNXR55917_i), EC 1.1.1.25, 1.1.1.282
   H(+) + NADPH + 3-Dehydroshikimate <=> NADP(+) + shikimate  (intracellular)
   Genes: SM11_chr3468 or SM11_pC0445 or SM11_pD0010

10. L-arogenate:NADP+ oxidoreductase (MNXR8606_i), EC 1.3.1.43, 1.3.1.78, 1.3.1.79
   CO(2) + NADPH + L-tyrosine zwitterion <=> NADP(+) + L-arogenate(1-)  (intracellular)
   Genes: SM11_chr2823

11. L-arogenate:2-oxoglutarate aminotransferase (MNXR8691_i), EC 2.6.1.57, 2.6.1.78
   oxaloacetate + L-arogenate(1-) <=> L-aspartate(1-) + prephenate  (intracellular)
   Genes: SM11_chr3783

12. Chorismate pyruvatemutase (MNXR1159_i), EC 5.4.99.5
   chorismate(2-) <=> prephenate  (intracellular)
   Genes: SM11_chr3369

13. L-arogenate:NAD+ oxidoreductase (MNXR7251_i), EC 1.3.1.43, 1.3.1.79
   NADH(2-) + CO(2) + L-tyrosine zwitterion <=> L-arogenate(1-) + NAD(+)  (intracellular)
   Genes: SM11_chr2823

14. L-phenylalanine:NAD+ oxidoreductase (deaminating) (MNXR7121_i), EC 1.4.1.20, 1.4.1.9
   H2O + NAD(+) + L-phenylalanine <=> H(+) + NADH(2-) + NH4(+) + keto-phenylpyruvate  (intracellular)
   Genes: SM11_chr0713 or SM11_chr0855 or SM11_chr2824 or SM11_chr3396 or SM11_chr3414 or SM11_chr3783 or SM11_pC1575

15. shikimate:NAD+ 3-oxidoreductase (MNXR56274_i), EC 1.1.1.-, 1.1.1.25, 1.1.1.282
   H(+) + NADH(2-) + 3-Dehydroshikimate <=> shikimate + NAD(+)  (intracellular)
   Genes: SM11_chr3468 or SM11_pC0445 or SM11_pD0010

16. ATP:shikimate 3-phosphotransferase (MNXR4842_i), EC 2.7.1.71
   H(+) + 3-phosphoshikimate + ADP <=> ATP + shikimate  (intracellular)
   Genes: SM11_chr2839

17. Shikimate:pyrroloquinoline-quinone 3-oxidoreductase (MNXR59365_i), EC 1.1.5.8, 1.1.99.25
   3-Dehydroshikimate + pyrroloquinoline quinol(3-) <=> pyrroloquinoline quinone + shikimate  (intracellular)
   Genes: SM11_chr3468 or SM11_pC0445 or SM11_pD0010

18. chorismate pyruvate-lyase (amino-accepting; anthranilate-forming) (MNXR729_i), EC 4.1.3.27
   H(+) + anthranilate + H2O + pyruvate <=> NH4(+) + chorismate(2-)  (intracellular)
   Genes: SM11_chr0794

19. 5-O-(1-Carboxyvinyl)-3-phosphoshikimate phosphate-lyase (chorismate-forming) (MNXR1160_i), EC 4.2.3.5
   chorismate(2-) + phosphate <=> 5-O-(1-carboxylatovinyl)-3-phosphonatoshikimate  (intracellular)
   Genes: SM11_chr0556

20. Phosphoenolpyruvate:3-phosphoshikimate 5-O-(1-carboxyvinyl)-transferase (MNXR4464_i), EC 2.5.1.19
   3-phosphoshikimate + phosphoenolpyruvate <=> 5-O-(1-carboxylatovinyl)-3-phosphonatoshikimate + phosphate  (intracellular)
   Genes: SM11_chr3729

21. Chorismate pyruvate-lyase (amino-accepting) (MNXR32743_i), EC 4.1.3.27
   H(+) + anthranilate + pyruvate + L-glutamate <=> chorismate(2-) + L-glutamine zwitterion  (intracellular)
   Genes: SM11_chr0794

22. L-Phenylalanine:oxygen oxidoreductase (deaminating) (MNXR10200_i), EC 1.4.3.2
   H2O + dioxygen + L-phenylalanine <=> NH4(+) + keto-phenylpyruvate + hydrogen peroxide  (intracellular)
   Genes: SM11_chr0713 or SM11_chr0855 or SM11_chr2824 or SM11_chr3396 or SM11_chr3414 or SM11_chr3783 or SM11_pC1575

23. L-Tyrosine:oxygen oxidoreductase (deaminating) (MNXR14134_i), EC 1.4.3.2
   H(+) + H2O + dioxygen + L-tyrosine zwitterion <=> H(+) + NH4(+) + 3-(4-hydroxyphenyl)pyruvate + hydrogen peroxide  (intracellular)
   Genes: SM11_chr0713 or SM11_chr0855 or SM11_chr2824 or SM11_chr3396 or SM11_chr3414 or SM11_chr3783 or SM11_pC1575

24. L-tyrosine:pyruvate aminotransferase (MNXR18726_i), EC 2.6.1.58
   pyruvate + L-tyrosine zwitterion <=> 3-(4-hydroxyphenyl)pyruvate + L-alanine zwitterion  (intracellular)
   Genes: SM11_chr0713 or SM11_chr0855 or SM11_chr2824 or SM11_chr3396 or SM11_chr3414 or SM11_chr3783 or SM11_pC1575

25. L-phenylalanine:pyruvate aminotransferase (MNXR8072_i), EC 2.6.1.58
   pyruvate + L-phenylalanine <=> keto-phenylpyruvate + L-alanine zwitterion  (intracellular)
   Genes: SM11_chr0713 or SM11_chr0855 or SM11_chr2824 or SM11_chr3396 or SM11_chr3414 or SM11_chr3783 or SM11_pC1575

26. L-Phenylalanine:2-oxoglutarate aminotransferase (MNXR32168_i), EC 2.6.1.1, 2.6.1.24, 2.6.1.42, 2.6.1.5, 2.6.1.57, 2.6.1.58, 2.6.1.60, 2.6.1.7, 2.6.1.9
   2-oxoglutarate + L-phenylalanine <=> keto-phenylpyruvate + L-glutamate  (intracellular)
   Genes: SM11_chr3783 or SM11_chr0713 or SM11_chr2824 or SM11_chr3396 or SM11_pC1575 or SM11_chr0855 or SM11_chr3414

27. L-serine hydro-lyase (adding indole; L-tryptophan-forming) (MNXR5140_i), EC 4.2.1.122, 4.2.1.20
   H2O + L-tryptophan zwitterion <=> indole + L-serine  (intracellular)
   Genes: SM11_chr3492 or SM11_chr3493

28. Phosphoenolpyruvate:D-erythrose-4-phosphate C-(1-carboxyvinyl)transferase (phosphate hydrolysing, 2-carboxy-2-oxoethyl-forming) (MNXR1486_i), EC 2.5.1.54, 4.1.2.15
   H2O + D-erythrose 4-phosphate(2-) + phosphoenolpyruvate <=> 7-phospho-2-dehydro-3-deoxy-D-arabino-heptonate + phosphate  (intracellular)
   Genes: SM11_chr1546

29. 2-Dehydro-3-deoxy-D-arabino-heptonate 7-phosphate phosphate-lyase (cyclyzing) (MNXR1594_i), EC 4.2.3.4, 4.6.1.3
   (-)-3-dehydroquinate + phosphate <=> 7-phospho-2-dehydro-3-deoxy-D-arabino-heptonate  (intracellular)
   Genes: SM11_chr2838

30. N-(5-Phospho-D-ribosyl)anthranilate:pyrophosphate phosphoribosyl-transferase (MNXR55047_i), EC 2.4.2.18
   anthranilate + 5-phosphoribosyl diphosphate <=> diphosphate(3-) + N-(5-phosphonato-beta-D-ribosyl)anthranilate  (intracellular)
   Genes: SM11_chr1748

31. N-(5-Phospho-beta-D-ribosyl)anthranilate ketol-isomerase (MNXR4422_i), EC 5.3.1.24
   N-(5-phosphonato-beta-D-ribosyl)anthranilate <=> 1-(2-carboxylatophenylamino)-1-deoxy-D-ribulose 5-phosphate(3-)  (intracellular)
   Genes: SM11_chr3491

32. 3-Dehydroquinate hydro-lyase (MNXR55233_i), EC 4.2.1.10
   H2O + 3-Dehydroshikimate <=> (-)-3-dehydroquinate  (intracellular)
   Genes: SM11_chr2253